One subsystem of 1952454.0 (lanl/friendlyNets), a genome-scale metabolic model of Prevotellaceae bacterium UBA1633: 12 reactions and 6 genes.
The model file names no subsystems; reactions are grouped by the subsystem or pathway that their identifiers have in BiGG, VMH, KEGG or MetaCyc, so a group may be only a fragment of its pathway.

- PAN + ATP → ADP + H+ + 4-phosphopantothenate in the cytosol. ATP:pantothenate 4'-phosphotransferase (EC 2.7.1.33), encoded by MCI7776251.1.
- CTP + L-Cysteine + 4-phosphopantothenate → (R)-4'-Phosphopantothenoyl-L-cysteine + PPi + CMP + 2 H+ in the cytosol. (R)-4'-Phosphopantothenate:L-cysteine ligase (EC 6.3.2.5), encoded by MCI7776065.1.
- H+ + (R)-4'-Phosphopantothenoyl-L-cysteine → CO2 + Phosphopantetheine in the cytosol. N-[(R)-4'-Phosphopantothenoyl]-L-cysteine carboxy-lyase (EC 4.1.1.36), encoded by MCI7776065.1.
- Phosphopantetheine + ATP → PPi + Dephospho-CoA in the cytosol. ATP:pantetheine-4'-phosphate adenylyltransferase (EC 2.7.7.3), encoded by MCI7776155.1.
- Dephospho-CoA + ATP → ADP + CoA + H+ in the cytosol. ATP:dephospho-CoA 3'-phosphotransferase (EC 2.7.1.24), encoded by MCI7776778.1.
- ATP + L-Cysteine + 4-phosphopantothenate → PPi + AMP + 2 H+ + (R)-4'-Phosphopantothenoyl-L-cysteine in the cytosol. (R)-4'-Phosphopantothenate:L-cysteine ligase (EC 6.3.2.5, 6.3.2.51), encoded by MCI7776065.1.
- N-Pantothenoylcysteine + ATP → ADP + H+ + (R)-4'-Phosphopantothenoyl-L-cysteine in the cytosol. ATP:pantothenate 4'-phosphotransferase (EC 2.7.1.33), encoded by MCI7776251.1.
- Pantetheine + ATP → ADP + H+ + Phosphopantetheine in the cytosol. ATP:pantothenate 4'-phosphotransferase (EC 2.7.1.33, 2.7.1.34), encoded by MCI7776251.1.
- CoA + apo-ACP → Adenosine 3-5-bisphosphate + ACP in the cytosol. CoA:apo-[acyl-carrier-protein] pantetheinephosphotransferase (EC 2.7.8.-, 2.7.8.7), no gene assigned.
- NADPH + H+ + ALCTT → NADP + 2,3-Dihydroxy-isovalerate in the cytosol. 2,3-Dihydroxy-3-methylbutanoate:NADP+ oxidoreductase (isomerizing) (EC 1.1.1.86), no gene assigned.
- 2,3-Dihydroxy-isovalerate → 3-Methyl-2-oxobutanoate + H2O in the cytosol. 2,3-Dihydroxy-3-methylbutanoate hydro-lyase (EC 4.2.1.9), encoded by MCI7775966.1.
- H2O + 3-Methyl-2-oxobutanoate + 5-10-Methylenetetrahydrofolate ⇌ 2-Dehydropantoate + Tetrahydrofolate in the cytosol. 5,10-Methylenetetrahydrofolate:3-methyl-2-oxobutanoate hydroxymethyltransferase (EC 2.1.2.11), encoded by MCI7777905.1.

Subsystem: Pantothenate and CoA biosynthesis